P1_F7 (Mvgnu/glyclact): Threonine and Lysine Metabolism
Organism: an organism or community that the file does not name
17 reactions and 22 genes.
The model file names no subsystems; reactions are grouped by the subsystem or pathway that their identifiers have in BiGG, VMH, KEGG or MetaCyc, so a group may be only a fragment of its pathway.

1. Aminopropanol dehydrogenase reversible (APPLDHr), EC 1.1.1.75, 2.3.1.37
   Aminoacetone + H+ + NADH ⇌ 1-Aminopropan-2-ol + NAD+  (cytosol)
   Genes: GPOEDKCD_03691

2. Aspartate kinase (ASPK), EC 2.7.2.4
   L-Aspartate + ATP ⇌ 4-Phospho-L-aspartate + ADP  (cytosol)
   Genes: GPOEDKCD_00449 or GPOEDKCD_02083 or GPOEDKCD_03627

3. Aspartate-semialdehyde dehydrogenase (ASAD), EC 1.2.1.11
   L-Aspartate 4-semialdehyde + NADP+ + Phosphate ⇌ 4-Phospho-L-aspartate + H+ + NADPH  (cytosol)
   Genes: GPOEDKCD_03628

4. L-allo-threonine dehydrogenase (ATHRDHr), EC 1.1.1.381
   L-Allo-threonine + NADP+ ⇌ L-2-Amino-3-oxobutanoate + H+ + NADPH  (cytosol)
   Genes: GPOEDKCD_00018 or GPOEDKCD_03451

5. Homoserine dehydrogenase (NADPH) (HSDy), EC 1.1.1.3
   L-Homoserine + NADP+ ⇌ L-Aspartate 4-semialdehyde + H+ + NADPH  (cytosol)
   Genes: GPOEDKCD_03145

6. Dihydrodipicolinate synthase (DHDPS)
   L-Aspartate 4-semialdehyde + Pyruvate → 2,3-Dihydrodipicolinate + 2 H2O + H+  (cytosol)
   Genes: GPOEDKCD_02147 or GPOEDKCD_03626

7. Dihydrodipicolinate reductase (NADPH) (DHDPRy), EC 1.3.1.26
   2,3-Dihydrodipicolinate + H+ + NADPH → NADP+ + 2,3,4,5-Tetrahydrodipicolinate  (cytosol)
   Genes: GPOEDKCD_01920

8. Tetrahydrodipicolinate succinylase (THDPS), EC 2.3.1.117
   H2O + Succinyl-CoA + 2,3,4,5-Tetrahydrodipicolinate → CoA + N-Succinyl-2-L-amino-6-oxoheptanedioate  (cytosol)
   Genes: GPOEDKCD_00941

9. Succinyldiaminopimelate transaminase (SDPTA), EC 2.6.1.17
   2-Oxoglutarate + N-Succinyl-LL-2,6-diaminoheptanedioate ⇌ L-Glutamate + N-Succinyl-2-L-amino-6-oxoheptanedioate  (cytosol)

10. Homoserine kinase (HSK), EC 2.7.1.39
   ATP + L-Homoserine → ADP + H+ + O-Phospho-L-homoserine  (cytosol)
   Genes: GPOEDKCD_03143

11. Threonine synthase (THRS), EC 4.2.3.1
   H2O + O-Phospho-L-homoserine → Phosphate + L-Threonine  (cytosol)
   Genes: GPOEDKCD_02336 or GPOEDKCD_03144

12. Succinyl-diaminopimelate desuccinylase (SDPDS), EC 3.5.1.18
   H2O + N-Succinyl-LL-2,6-diaminoheptanedioate → LL-2,6-Diaminoheptanedioate + Succinate  (cytosol)
   Genes: GPOEDKCD_00596 or GPOEDKCD_03041

13. Diaminopimelate epimerase (DAPE), EC 5.1.1.7
   LL-2,6-Diaminoheptanedioate ⇌ Meso-2,6-Diaminoheptanedioate  (cytosol)
   Genes: GPOEDKCD_03136

14. Diaminopimelate decarboxylase (DAPDC), EC 4.1.1.20
   Meso-2,6-Diaminoheptanedioate + H+ → CO2 + L-Lysine  (cytosol)
   Genes: GPOEDKCD_01830 or GPOEDKCD_03636

15. Lysine 2,3-aminomutase (LYSAM), EC 5.4.3.2
   L-Lysine ⇌ (3S)-3,6-Diaminohexanoate  (cytosol)
   Genes: GPOEDKCD_02013

16. Lysine decarboxylase (LYSDC), EC 4.1.1.18
   H+ + L-Lysine → 1,5-Diaminopentane + CO2  (cytosol)
   Genes: GPOEDKCD_04001

17. L-allo-Threonine Aldolase (THRA2)
   L-Allo-threonine → Acetaldehyde + Glycine  (cytosol)